Metabolic pathways - Piscinibacter gummiphilus (part 5 of 9)
KEGG pathway rgu01100
Organism: Piscinibacter gummiphilus (Prokaryotes > Bacteria > Betaproteobacteria > Piscinibacter)
The steps and any description are KEGG's general ones. This genome's genes are matched to them by orthology.

## UDP-ManNAc3NAcA biosynthesis, UDP-GlcNAc => UDP-ManNAc3NAcA (module M01035, partly present)
(4) UDP-2-acetamido-3-amino-2,3-dideoxy-alpha-D-glucuronate <=> UDP-2,3-diacetamido-2,3-dideoxy-alpha-D-glucuronate. Acetyl-CoA + UDP-2-acetamido-3-amino-2,3-dideoxy-alpha-D-glucuronate <=> CoA + UDP-2,3-diacetamido-2,3-dideoxy-alpha-D-glucuronate (R10100, EC 2.3.1.201). Catalysed by UDP-2-acetamido-3-amino-2,3-dideoxy-glucuronate N-acetyltransferase: A4W93_23590.
(5) UDP-2,3-diacetamido-2,3-dideoxy-alpha-D-glucuronate <=> UDP-2,3-diacetamido-2,3-dideoxy-alpha-D-mannuronate. Reaction R09600. No gene is listed for this step.

## Methionine degradation (module M00035, partly present)
(1) L-Methionine <=> S-Adenosyl-L-methionine. Orthophosphate + Diphosphate + S-Adenosyl-L-methionine <=> ATP + L-Methionine + H2O (R00177, EC 2.5.1.6). Catalysed by S-adenosylmethionine synthetase: A4W93_03095.
(2) S-Adenosyl-L-methionine <=> S-Adenosyl-L-homocysteine. S-Adenosyl-L-methionine + DNA cytosine <=> S-Adenosyl-L-homocysteine + 5-Methylcytosine in DNA (R04858, EC 2.1.1.37). Catalysed by DNA (cytosine-5)-methyltransferase 1: A4W93_00085, A4W93_01455.
(3) S-Adenosyl-L-homocysteine <=> L-Homocysteine. S-Adenosyl-L-homocysteine + H2O <=> Adenosine + L-Homocysteine (R00192, EC 3.13.2.1). Catalysed by adenosylhomocysteinase: A4W93_03070.
(4) L-Serine + L-Homocysteine <=> L-Cystathionine. Reaction R01290. No gene is listed for this step.

## Polyamine biosynthesis, arginine => agmatine => putrescine => spermidine (module M00133, partly present)
(1) L-Arginine <=> Agmatine. L-Arginine <=> Agmatine + CO2 (R00566, EC 4.1.1.19). Catalysed by arginine decarboxylase: A4W93_10235, A4W93_10330.
(2) Agmatine <=> Putrescine. Reaction R01157. No gene is listed for this step.
(3) New starting compound: S-Adenosyl-L-methionine <=> S-Adenosylmethioninamine. S-Adenosyl-L-methionine + H+ <=> S-Adenosylmethioninamine + CO2 (R00178, EC 4.1.1.50). Catalysed by S-adenosylmethionine decarboxylase: A4W93_26465.
(4) S-Adenosylmethioninamine + Putrescine <=> Spermidine. S-Adenosylmethioninamine + Putrescine <=> 5'-Methylthioadenosine + Spermidine (R01920, EC 2.5.1.16). Catalysed by spermidine synthase: A4W93_26490.

## C1-unit interconversion, prokaryotes (module M00140, partly present)
(1) Tetrahydrofolate <=> 5,10-Methylenetetrahydrofolate. Reaction R00945 (glyA), as in step 1 of module M00346.
(2) 5,10-Methylenetetrahydrofolate <=> 5,10-Methenyltetrahydrofolate. 5,10-Methylenetetrahydrofolate + NADP+ <=> 5,10-Methenyltetrahydrofolate + NADPH (R01220, EC 1.5.1.5). Catalysed by methylenetetrahydrofolate dehydrogenase (NADP+) / methenyltetrahydrofolate cyclohydrolase: A4W93_10395.
(3) 5,10-Methenyltetrahydrofolate <=> 10-Formyltetrahydrofolate. 5,10-Methenyltetrahydrofolate + H2O <=> 10-Formyltetrahydrofolate + H+ (R01655, EC 3.5.4.9). Catalysed by methylenetetrahydrofolate dehydrogenase (NADP+) / methenyltetrahydrofolate cyclohydrolase: A4W93_10395.
(4) 10-Formyltetrahydrofolate <=> Tetrahydrofolate. Reaction R00943. No gene is listed for this step.

## Isoleucine biosynthesis, pyruvate => 2-oxobutanoate (module M00535, partly present)
(1) Pyruvate <=> (R)-2-Methylmalate. Reaction R07399. No gene is listed for this step.
(2) (R)-2-Methylmalate <=> 2-Methylmaleate. (R)-2-Methylmalate <=> 2-Methylmaleate + H2O (R03896, EC 4.2.1.35). Catalysed by 3-isopropylmalate/(R)-2-methylmalate dehydratase large subunit: A4W93_11625, A4W93_22335; 3-isopropylmalate/(R)-2-methylmalate dehydratase small subunit: A4W93_11635, A4W93_22340.
(3) 2-Methylmaleate <=> D-erythro-3-Methylmalate. 2-Methylmaleate + H2O <=> D-erythro-3-Methylmalate (R03898, EC 4.2.1.35). Catalysed by 3-isopropylmalate/(R)-2-methylmalate dehydratase large subunit: A4W93_11625, A4W93_22335; 3-isopropylmalate/(R)-2-methylmalate dehydratase small subunit: A4W93_11635, A4W93_22340.
(4) D-erythro-3-Methylmalate <=> 2-Oxobutanoate. 2-Oxobutanoate + CO2 + NADH + H+ <=> D-erythro-3-Methylmalate + NAD+ (R00994, EC 1.1.1.85). Catalysed by 3-isopropylmalate dehydrogenase: A4W93_11640.

## Thiamine salvage pathway, HMP/HET => TMP (module M00899, partly present)
(1) 5-(2-Hydroxyethyl)-4-methylthiazole <=> 4-Methyl-5-(2-phosphooxyethyl)thiazole. Reaction R04448. No gene is listed for this step.
(2) New starting compound: 4-Amino-5-hydroxymethyl-2-methylpyrimidine <=> 4-Amino-2-methyl-5-(phosphooxymethyl)pyrimidine. ATP + 4-Amino-5-hydroxymethyl-2-methylpyrimidine <=> ADP + 4-Amino-2-methyl-5-(phosphooxymethyl)pyrimidine (R03471, EC 2.7.1.49). Catalysed by hydroxymethylpyrimidine/phosphomethylpyrimidine kinase: A4W93_23995; hydroxymethylpyrimidine kinase / phosphomethylpyrimidine kinase / thiamine-phosphate diphosphorylase: A4W93_26675.
(3) 4-Amino-2-methyl-5-(phosphooxymethyl)pyrimidine <=> 4-Amino-5-hydroxymethyl-2-methylpyrimidine diphosphate. Reaction R04509 (A4W93_23995, A4W93_26675), as in step 7 of module M00895.
(4) 4-Amino-5-hydroxymethyl-2-methylpyrimidine diphosphate + 4-Methyl-5-(2-phosphooxyethyl)thiazole <=> Thiamin monophosphate. 4-Amino-5-hydroxymethyl-2-methylpyrimidine diphosphate + 4-Methyl-5-(2-phosphooxyethyl)thiazole <=> Diphosphate + Thiamin monophosphate (R03223, EC 2.5.1.3). Catalysed by hydroxymethylpyrimidine kinase / phosphomethylpyrimidine kinase / thiamine-phosphate diphosphorylase: A4W93_26675.

## C10-C20 isoprenoid biosynthesis, bacteria (module M00364, partly present)
(1) Dimethylallyl diphosphate + Isopentenyl diphosphate <=> Geranyl diphosphate. Dimethylallyl diphosphate + Isopentenyl diphosphate <=> Diphosphate + Geranyl diphosphate (R01658, EC 2.5.1.1). Catalysed by farnesyl diphosphate synthase: A4W93_19420.
(2) Geranyl diphosphate + Isopentenyl diphosphate <=> trans,trans-Farnesyl diphosphate. Geranyl diphosphate + Isopentenyl diphosphate <=> Diphosphate + trans,trans-Farnesyl diphosphate (R02003, EC 2.5.1.10). Catalysed by farnesyl diphosphate synthase: A4W93_19420.
(3) trans,trans-Farnesyl diphosphate + Isopentenyl diphosphate <=> Geranylgeranyl diphosphate. Reaction R02061. No gene is listed for this step.

## Acylglycerol degradation (module M00098, partly present)
(1) Triacylglycerol <=> 1,2-Diacyl-sn-glycerol. Triacylglycerol + H2O <=> 1,2-Diacyl-sn-glycerol + Fatty acid (R02250, EC 3.1.1.3). Catalysed by triacylglycerol lipase: A4W93_23860.
(2) 1,2-Diacyl-sn-glycerol <=> 1-Acylglycerol. 1,2-Diacyl-sn-glycerol + H2O <=> 1-Acylglycerol + Fatty acid (R02687, EC 3.1.1.3). Catalysed by triacylglycerol lipase: A4W93_23860.
(3) 1-Acylglycerol <=> Glycerol. Reaction R01351. No gene is listed for this step.

## Galactose degradation, Leloir pathway, galactose => alpha-D-glucose-1P (module M00632, partly present)
(1) D-Galactose <=> alpha-D-Galactose (R10619, EC 5.1.3.3). Catalysed by aldose 1-epimerase: A4W93_11080, A4W93_27505.
(2) alpha-D-Galactose <=> alpha-D-Galactose 1-phosphate. Reaction R01092. No gene is listed for this step.
(3) alpha-D-Galactose 1-phosphate + UDP-glucose <=> UDP-alpha-D-galactose + D-Glucose 1-phosphate. Reaction R00955. No gene is listed for this step.
(4) UDP-alpha-D-galactose <=> UDP-glucose. UDP-glucose <=> UDP-alpha-D-galactose (R00291, EC 5.1.3.2). Catalysed by UDP-glucose 4-epimerase: A4W93_21005.

## Toluene degradation, toluene => benzoate (module M00538, partly present)
(1) Toluene <=> Benzyl alcohol. Reaction R02550. No gene is listed for this step.
(2) Benzyl alcohol <=> Benzaldehyde. Benzyl alcohol + NAD+ <=> Benzaldehyde + NADH + H+ (R01763, EC 1.1.1.90). Catalysed by aryl-alcohol dehydrogenase: A4W93_07155.
(3) Benzaldehyde <=> Benzoate. Benzaldehyde + NAD+ + H2O <=> Benzoate + NADH + H+ (R01419, EC 1.2.1.28). Catalysed by benzaldehyde dehydrogenase (NAD): A4W93_21165.

## Hydroxyproline degradation, trans-4-hydroxy-L-proline => 2-oxoglutarate (module M00948, partly present)
(1) Hydroxyproline <=> cis-4-Hydroxy-D-proline. Reaction R03296. No gene is listed for this step.
(2) cis-4-Hydroxy-D-proline <=> 1-Pyrroline-4-hydroxy-2-carboxylate. Reaction R11428. No gene is listed for this step.
(3) 1-Pyrroline-4-hydroxy-2-carboxylate <=> 2,5-Dioxopentanoate. 1-Pyrroline-4-hydroxy-2-carboxylate + H2O <=> 2,5-Dioxopentanoate + Ammonia (R02280, EC 3.5.4.22). Catalysed by 1-pyrroline-4-hydroxy-2-carboxylate deaminase: A4W93_01575.
(4) 2,5-Dioxopentanoate <=> 2-Oxoglutarate. 2,5-Dioxopentanoate + NADP+ + H2O <=> 2-Oxoglutarate + NADPH + H+ (R00264, EC 1.2.1.26, 1.2.1.3). Catalysed by aldehyde dehydrogenase (NAD+): A4W93_01495, A4W93_01725, A4W93_18540, A4W93_26880; 2,5-dioxopentanoate dehydrogenase: A4W93_01595.

## GDP-DDmanHep biosynthesis, sedoheptulose-7P => GDP-DDmanHep (module M01028, partly present)
(1) Sedoheptulose 7-phosphate <=> D-glycero-alpha-D-manno-Heptose 7-phosphate (R09769, EC 5.3.1.28). Catalysed by D-sedoheptulose 7-phosphate isomerase: A4W93_28060.
(2) D-glycero-alpha-D-manno-Heptose 7-phosphate <=> D-glycero-alpha-D-manno-Heptose 1,7-bisphosphate. Reaction R09770. No gene is listed for this step.
(3) D-glycero-alpha-D-manno-Heptose 1,7-bisphosphate <=> D-glycero-alpha-D-manno-Heptose 1-phosphate. D-glycero-alpha-D-manno-Heptose 1,7-bisphosphate + H2O <=> D-glycero-alpha-D-manno-Heptose 1-phosphate + Orthophosphate (R09771, EC 3.1.3.83). Catalysed by D-glycero-D-manno-heptose 1,7-bisphosphate phosphatase: A4W93_25605.
(4) D-glycero-alpha-D-manno-Heptose 1-phosphate <=> GDP-D-glycero-alpha-D-manno-heptose. Reaction R09772. No gene is listed for this step.

## UDP-Xyl/L-Ara biosynthesis, UDP-Glc => UDP-Xyl => UDP-L-Ala (module M00997, partly present)
(1) UDP-glucose <=> UDP-glucuronate. UDP-glucose + H2O + 2 NAD+ <=> UDP-glucuronate + 2 NADH + 2 H+ (R00286, EC 1.1.1.22). Catalysed by UDPglucose 6-dehydrogenase: A4W93_23475.
(2) UDP-glucuronate <=> UDP-D-xylose. UDP-glucuronate <=> UDP-D-xylose + CO2 (R01384, EC 4.1.1.35). Catalysed by UDP-glucuronate decarboxylase: A4W93_23495.
(3) UDP-D-xylose <=> UDP-L-arabinose. Reaction R01473. No gene is listed for this step.

## Dimethylsulfoniopropionate (DMSP) degradation, demethylation pathway, DMSP => methanethiol (module M00990, partly present)
(1) S,S-Dimethyl-beta-propiothetin <=> 3-(Methylthio)propanoate. Reaction R10333. No gene is listed for this step.
(2) 3-(Methylthio)propanoate <=> 3-(Methylthio)propanoyl-CoA. ATP + 3-(Methylthio)propanoate + CoA <=> AMP + Diphosphate + 3-(Methylthio)propanoyl-CoA (R10820, EC 6.2.1.44). Catalysed by 3-(methylthio)propionyl---CoA ligase: A4W93_10155, A4W93_13630, A4W93_24530.
(3) 3-(Methylthio)propanoyl-CoA <=> 3-(Methylthio)acryloyl-CoA. 3-(Methylthio)propanoyl-CoA + Acceptor <=> 3-(Methylthio)acryloyl-CoA + Reduced acceptor (R11130, EC 1.3.99.41). Catalysed by 3-(methylsulfanyl)propanoyl-CoA dehydrogenase: A4W93_05885, A4W93_12800.
(4) 3-(Methylthio)acryloyl-CoA <=> Methanethiol + Acetaldehyde. Reaction R10936. No gene is listed for this step.

## Further reactions
* (25R)-3alpha,7alpha,12alpha-Trihydroxy-5beta-cholestan-26-oyl-CoA <=> (25S)-3alpha,7alpha,12alpha-Trihydroxy-5beta-cholestan-26-oyl-CoA (R08734, EC 5.1.99.4). Catalysed by alpha-methylacyl-CoA racemase: A4W93_07160.
* (25R)-3alpha,7alpha-Dihydroxy-5beta-cholestanoyl-CoA <=> (25S)-3alpha,7alpha-Dihydroxy-5beta-cholestanoyl-CoA (R08739, EC 5.1.99.4). Catalysed by alpha-methylacyl-CoA racemase: A4W93_07160.
* 3-Hydroxypropionyl-CoA <=> Propenoyl-CoA. 3-Hydroxypropionyl-CoA <=> Propenoyl-CoA + H2O (R03045, EC 4.2.1.17). Catalysed by enoyl-CoA hydratase: A4W93_07295; 3-hydroxyacyl-CoA dehydrogenase / enoyl-CoA hydratase / 3-hydroxybutyryl-CoA epimerase / enoyl-CoA isomerase: fadB.
* Propenoyl-CoA <=> Propanoyl-CoA. Propanoyl-CoA + NADP+ <=> Propenoyl-CoA + NADPH + H+ (R00919, EC 1.3.1.-). Catalysed by acrylyl-CoA reductase (NADPH): A4W93_07465, A4W93_17135.
* 2-Hydroxymuconate <=> gamma-Oxalocrotonate (R03966, EC 5.3.2.6). Catalysed by 4-oxalocrotonate tautomerase: A4W93_20010, A4W93_23940, A4W93_28130.
* 2-Hydroxy-2,4-pentadienoate <=> 4-Hydroxy-2-oxopentanoate. 2-Hydroxy-2,4-pentadienoate + H2O <=> 4-Hydroxy-2-oxopentanoate (R02601, EC 4.2.1.80). Catalysed by 2-keto-4-pentenoate hydratase: A4W93_06690.
* 4-Hydroxy-2-oxopentanoate <=> Pyruvate + Acetaldehyde. Acetaldehyde + Pyruvate <=> 4-Hydroxy-2-oxopentanoate (R00750, EC 4.1.3.39). Catalysed by 4-hydroxy 2-oxovalerate aldolase: A4W93_06710.
* Acetaldehyde <=> Acetyl-CoA. Acetaldehyde + CoA + NAD+ <=> Acetyl-CoA + NADH + H+ (R00228, EC 1.2.1.10). Catalysed by acetaldehyde dehydrogenase: A4W93_06705.
* 2-Hydroxy-5-methyl-cis,cis-muconate <=> 2-Oxo-5-methyl-cis-muconate (R05389, EC 5.3.2.6). Catalysed by 4-oxalocrotonate tautomerase: A4W93_20010, A4W93_23940, A4W93_28130.
* 3-Oxo-OPC8-CoA <=> OPC6-CoA. OPC6-CoA + Acetyl-CoA <=> CoA + 3-Oxo-OPC8-CoA (R07891, EC 2.3.1.16). Catalysed by acetyl-CoA acyltransferase: A4W93_04650, A4W93_05900, A4W93_06005, A4W93_07275, A4W93_13665.
* 3-Oxo-OPC6-CoA <=> OPC4-CoA. OPC4-CoA + Acetyl-CoA <=> CoA + 3-Oxo-OPC6-CoA (R07895, EC 2.3.1.16). Catalysed by acetyl-CoA acyltransferase: A4W93_04650, A4W93_05900, A4W93_06005, A4W93_07275, A4W93_13665.
* 3-Oxo-OPC4-CoA <=> (+)-7-Isojasmonic acid CoA. (+)-7-Isojasmonic acid CoA + Acetyl-CoA <=> CoA + 3-Oxo-OPC4-CoA (R07899, EC 2.3.1.16). Catalysed by acetyl-CoA acyltransferase: A4W93_04650, A4W93_05900, A4W93_06005, A4W93_07275, A4W93_13665.
* Acetoacetyl-CoA <=> (R)-3-Hydroxybutanoyl-CoA. (R)-3-Hydroxybutanoyl-CoA + NADP+ <=> Acetoacetyl-CoA + NADPH + H+ (R01977, EC 1.1.1.36). Catalysed by acetoacetyl-CoA reductase: A4W93_10495.
* (R)-3-Hydroxybutanoyl-CoA <=> Crotonoyl-CoA. (R)-3-Hydroxybutanoyl-CoA <=> Crotonoyl-CoA + H2O (R03027, EC 4.2.1.55). Catalysed by 3-hydroxybutyryl-CoA dehydratase: A4W93_23195.
* 2-Oxoglutarate <=> L-Glutamate. L-Glutamate + NADP+ + H2O <=> 2-Oxoglutarate + Ammonia + NADPH + H+ (R00248, EC 1.4.1.13, 1.4.1.3, 1.4.1.4). Catalysed by glutamate dehydrogenase (NAD(P)+): A4W93_04135; glutamate dehydrogenase (NADP+): A4W93_15095; glutamate synthase (NADPH) large chain: A4W93_05775; glutamate synthase (NADPH) small chain: gltD (A4W93_05780).
* D-Erythrose 4-phosphate + Glycerone phosphate <=> Sedoheptulose 1,7-bisphosphate. Sedoheptulose 1,7-bisphosphate <=> Glycerone phosphate + D-Erythrose 4-phosphate (R01829, EC 4.1.2.13). Catalysed by fructose-bisphosphate aldolase, class II: A4W93_02855.
* 5'-Methylthioadenosine <=> 5-Methylthio-D-ribose. 5'-Methylthioadenosine + H2O <=> Adenine + 5-Methylthio-D-ribose (R01401, EC 3.2.2.9). Catalysed by adenosylhomocysteine nucleosidase: A4W93_02935.
* 5'-Methylthioadenosine <=> S-Methyl-5-thio-D-ribose 1-phosphate. 5'-Methylthioadenosine + Orthophosphate <=> Adenine + S-Methyl-5-thio-D-ribose 1-phosphate (R01402, EC 2.4.2.28). Catalysed by purine-nucleoside/S-methyl-5'-thioadenosine phosphorylase / adenosine deaminase: A4W93_10475.
* 4-Methylthio-2-oxobutanoic acid <=> L-Methionine. 4-Methylthio-2-oxobutanoic acid + L-Glutamate <=> L-Methionine + 2-Oxoglutarate (R07396, EC 2.6.1.57). Catalysed by aromatic-amino-acid transaminase: A4W93_09320, A4W93_28200.
* Uroporphyrinogen III <=> Precorrin 2. 2 S-Adenosyl-L-methionine + Uroporphyrinogen III <=> 2 S-Adenosyl-L-homocysteine + Precorrin 2 (R03194, EC 2.1.1.107). Catalysed by uroporphyrin-III C-methyltransferase: A4W93_10930; uroporphyrin-III C-methyltransferase: A4W93_06355.
* Sirohydrochlorin <=> Cobalt-sirohydrochlorin. Sirohydrochlorin + Cobalt ion <=> Cobalt-sirohydrochlorin + 2 H+ (R05807, EC 4.99.1.3). Catalysed by sirohydrochlorin cobaltochelatase: A4W93_13515.
* Cobyrinate <=> Cob(II)yrinate a,c diamide. Cobyrinate + 2 L-Glutamine + 2 ATP + 2 H2O <=> Cob(II)yrinate a,c diamide + 2 L-Glutamate + 2 ADP + 2 Orthophosphate (R05815, EC 6.3.5.11). Catalysed by cobyrinic acid a,c-diamide synthase: A4W93_09265.
* Geranylgeranyl diphosphate <=> Prephytoene diphosphate. 2 Geranylgeranyl diphosphate <=> Diphosphate + Prephytoene diphosphate (R02065, EC 2.5.1.32). Catalysed by 15-cis-phytoene synthase: A4W93_10805.
* Prephytoene diphosphate <=> 15-cis-Phytoene. Prephytoene diphosphate <=> Diphosphate + 15-cis-Phytoene (R04218, EC 2.5.1.32). Catalysed by 15-cis-phytoene synthase: A4W93_10805.
* trans-Anhydromevalonate 5-phosphate <=> Isopentenyl phosphate. trans-Anhydromevalonate 5-phosphate <=> Isopentenyl phosphate + CO2 (R12895, EC 4.1.1.126). Catalysed by flavin prenyltransferase: A4W93_24415.
* 5-Methylphenazine-1-carboxylate <=> Pyocyanine. 5-Methylphenazine-1-carboxylate + NADH + Oxygen <=> Pyocyanine + NAD+ + CO2 + H2O (R11346, EC 1.14.13.218). Catalysed by 5-methylphenazine-1-carboxylate 1-monooxygenase: A4W93_14405.
* 5-Oxopentanoate <=> Glutarate. 5-Oxopentanoate + NAD+ + H2O <=> Glutarate + NADH + H+ (R02401, EC 1.2.1.20). Catalysed by succinate-semialdehyde dehydrogenase / glutarate-semialdehyde dehydrogenase: gabD (A4W93_12100), A4W93_12750.
* Glutarate <=> Glutaryl-CoA. Glutarate + Succinyl-CoA <=> Glutaryl-CoA + Succinate (R13035, EC 2.8.3.-). Catalysed by glutaryl-CoA transferase: A4W93_26035.
* Glutaryl-CoA <=> Crotonoyl-CoA. Glutaryl-CoA + Electron-transferring flavoprotein <=> Crotonoyl-CoA + Reduced electron-transferring flavoprotein + CO2 (R02488, EC 1.3.8.6). Catalysed by glutaryl-CoA dehydrogenase: A4W93_24830.
* 1,4-Dihydroxy-2-naphthoyl-CoA <=> 1,4-Dihydroxy-2-naphthoate. 1,4-Dihydroxy-2-naphthoyl-CoA + H2O <=> 1,4-Dihydroxy-2-naphthoate + CoA (R07262, EC 3.1.2.28). Catalysed by 1,4-dihydroxy-2-naphthoyl-CoA hydrolase: A4W93_06735.
* L-Lysine <=> D-Lysine (R00460, EC 5.1.1.10). Catalysed by amino-acid racemase: A4W93_21440.
* L-2-Aminoadipate 6-semialdehyde <=> L-2-Aminoadipate (R13037). Catalysed by L-aminoadipate-semialdehyde dehydrogenase: A4W93_16420.
* L-2-Aminoadipate <=> 2-Oxoadipate. L-2-Aminoadipate + 2-Oxoglutarate <=> 2-Oxoadipate + L-Glutamate (R01939, EC 2.6.1.39). Catalysed by 2-aminoadipate transaminase: A4W93_27530.
* Hydrogenobyrinate <=> Hydrogenobyrinate a,c diamide. Hydrogenobyrinate + 2 L-Glutamine + 2 ATP + 2 H2O <=> Hydrogenobyrinate a,c diamide + 2 Orthophosphate + 2 L-Glutamate + 2 ADP (R05224, EC 6.3.5.9). Catalysed by cobyrinic acid a,c-diamide synthase: A4W93_09265.
* Hydrogenobyrinate a,c diamide <=> Cob(II)yrinate a,c diamide. Hydrogenobyrinate a,c diamide + Cobalt ion + ATP + H2O <=> Cob(II)yrinate a,c diamide + Orthophosphate + ADP + H+ (R05227, EC 6.6.1.2). Catalysed by cobaltochelatase CobN: A4W93_22735.
* 2-Phosphoglycolate <=> Glycolate. 2-Phosphoglycolate + H2O <=> Glycolate + Orthophosphate (R01334, EC 3.1.3.18). Catalysed by phosphoglycolate phosphatase: A4W93_02460, A4W93_23290.
* Glycolate + Oxygen <=> Glyoxylate + Hydrogen peroxide (R00475, EC 1.1.3.15). Catalysed by glycolate dehydrogenase FAD-linked subunit: A4W93_27925; glycolate dehydrogenase FAD-binding subunit: glcE (A4W93_27930); glycolate dehydrogenase iron-sulfur subunit: glcF (A4W93_27935).
* Glyoxylate + L-Glutamate <=> 2-Oxoglutarate + Glycine. Glycine + 2-Oxoglutarate <=> Glyoxylate + L-Glutamate (R00372, EC 2.6.1.-). Catalysed by 2-aminoadipate transaminase: A4W93_27530.
* Glyoxylate <=> Glycine. L-Alanine + Glyoxylate <=> Pyruvate + Glycine (R00369, EC 2.6.1.-). Catalysed by 2-aminoadipate transaminase: A4W93_27530.
* Hydroxypyruvate <=> D-Glycerate. D-Glycerate + NADP+ <=> Hydroxypyruvate + NADPH + H+ (R01392, EC 1.1.1.79, 1.1.1.81). Catalysed by glyoxylate/hydroxypyruvate/2-ketogluconate reductase: A4W93_10980.
* Uridine <=> alpha-D-Ribose 1-phosphate. Uridine + Orthophosphate <=> Uracil + alpha-D-Ribose 1-phosphate (R01876, EC 2.4.2.2). Catalysed by purine/pyrimidine-nucleoside phosphorylase: A4W93_19200.
* D-Ribulose 1-phosphate <=> Glycerone phosphate. D-Ribulose 1-phosphate <=> Glycerone phosphate + Glycolaldehyde (R12696, EC 4.1.2.17). Catalysed by L-fuculose-phosphate aldolase: A4W93_21235.
* Demethylmenaquinol <=> Menaquinol. Demethylmenaquinol + S-Adenosyl-L-methionine <=> Menaquinol + S-Adenosyl-L-homocysteine (R09736, EC 2.1.1.163). Catalysed by demethylmenaquinone methyltransferase / 2-methoxy-6-polyprenyl-1,4-benzoquinol methylase: A4W93_21360.
* D-Xylulose <=> D-Xylulose 5-phosphate. ATP + D-Xylulose <=> ADP + D-Xylulose 5-phosphate (R01639, EC 2.7.1.17). Catalysed by xylulokinase: A4W93_22125.
* trans-Cinnamate <=> cis-3-(3-Carboxyethenyl)-3,5-cyclohexadiene-1,2-diol. trans-Cinnamate + Oxygen + NADH + H+ <=> cis-3-(3-Carboxyethenyl)-3,5-cyclohexadiene-1,2-diol + NAD+ (R06783, EC 1.14.12.19). Catalysed by 3-phenylpropionate/trans-cinnamate dioxygenase ferredoxin reductase component: A4W93_01655.
* 2-(1,2-Epoxy-1,2-dihydrophenyl)acetyl-CoA <=> 2-Oxepin-2(3H)-ylideneacetyl-CoA (R09837, EC 5.3.3.18). Catalysed by 2-(1,2-epoxy-1,2-dihydrophenyl)acetyl-CoA isomerase: A4W93_03405, A4W93_07280.
* 3-Oxo-5,6-dehydrosuberyl-CoA <=> 5-Carboxy-2-pentenoyl-CoA. 3-Oxo-5,6-dehydrosuberyl-CoA + CoA <=> 5-Carboxy-2-pentenoyl-CoA + Acetyl-CoA (R09839, EC 2.3.1.223). Catalysed by 2-(1,2-epoxy-1,2-dihydrophenyl)acetyl-CoA isomerase: A4W93_03405, A4W93_07280.
* 5-Carboxy-2-pentenoyl-CoA <=> (3S)-3-Hydroxyadipyl-CoA. 5-Carboxy-2-pentenoyl-CoA + H2O <=> (3S)-3-Hydroxyadipyl-CoA (R06942, EC 4.2.1.17). Catalysed by enoyl-CoA hydratase: A4W93_07295; 3-hydroxyacyl-CoA dehydrogenase / enoyl-CoA hydratase / 3-hydroxybutyryl-CoA epimerase / enoyl-CoA isomerase: fadB.
* (3S)-3-Hydroxyadipyl-CoA <=> 3-Oxoadipyl-CoA. (3S)-3-Hydroxyadipyl-CoA + NAD+ <=> 3-Oxoadipyl-CoA + NADH + H+ (R06941, EC 1.1.1.157, 1.1.1.35). Catalysed by 3-hydroxybutyryl-CoA dehydrogenase: A4W93_04710, A4W93_16470; 3-hydroxyacyl-CoA dehydrogenase / enoyl-CoA hydratase / 3-hydroxybutyryl-CoA epimerase / enoyl-CoA isomerase: fadB.
* 3-Oxoadipyl-CoA <=> Succinyl-CoA. Succinyl-CoA + Acetyl-CoA <=> CoA + 3-Oxoadipyl-CoA (R00829, EC 2.3.1.16). Catalysed by acetyl-CoA acyltransferase: A4W93_04650, A4W93_05900, A4W93_06005, A4W93_07275, A4W93_13665.
* Coproporphyrin III <=> Fe-coproporphyrin III. Fe-coproporphyrin III + 2 H+ <=> Coproporphyrin III + Fe2+ (R11329, EC 4.99.1.9). Catalysed by protoporphyrin/coproporphyrin ferrochelatase: A4W93_13400.
* Pyruvate <=> L-Alanine. L-Alanine + 2-Oxoglutarate <=> Pyruvate + L-Glutamate (R00258, EC 2.6.1.2). Catalysed by alanine-synthesizing transaminase: A4W93_15715.
* Anthraniloyl-CoA <=> 2-Methylquinolin-4-ol. Anthraniloyl-CoA + 2 Malonyl-CoA <=> 2-Methylquinolin-4-ol + 3 CO2 + 3 CoA (R12049, EC 2.3.1.-). Catalysed by acyl carrier protein: A4W93_18410, A4W93_23190, A4W93_23380, A4W93_25850, A4W93_25855.
* Indoleglycerol phosphate <=> Indole. Indoleglycerol phosphate <=> Indole + D-Glyceraldehyde 3-phosphate (R02340, EC 4.2.1.20). Catalysed by tryptophan synthase alpha chain: A4W93_11670; tryptophan synthase beta chain: A4W93_11665.
* D-Glucose 1-phosphate <=> UDP-glucose. UTP + D-Glucose 1-phosphate <=> Diphosphate + UDP-glucose (R00289, EC 2.7.7.9). Catalysed by UTP--glucose-1-phosphate uridylyltransferase: A4W93_20590.
* L-Gulonate <=> L-Gulono-1,4-lactone. L-Gulono-1,4-lactone + H2O <=> L-Gulonate (R02933, EC 3.1.1.17). Catalysed by gluconolactonase: A4W93_05235.
* 5,10-Methylenetetrahydrofolate <=> 5-Methyltetrahydrofolate. 5-Methyltetrahydrofolate + NAD+ <=> 5,10-Methylenetetrahydrofolate + NADH + H+ (R07168, EC 1.5.1.54). Catalysed by methylenetetrahydrofolate reductase (NADH): A4W93_03060.
* L-4-Hydroxyphenylglycine + L-Arginine + L-Serine <=> Nocardicin G. 5 ATP + 3 L-4-Hydroxyphenylglycine + L-Arginine + L-Serine + H2O <=> 5 AMP + 5 Diphosphate + Nocardicin G + L-4-Hydroxyphenylglycyl-L-arginine (R10880). Catalysed by MbtH protein: A4W93_10650.
* Thiamin monophosphate <=> Thiamine. Thiamin monophosphate + H2O <=> Thiamine + Orthophosphate (R02135, EC 3.1.3.1, 3.1.3.100). Catalysed by alkaline phosphatase: A4W93_09955, A4W93_22860, A4W93_22865; ribosome biogenesis GTPase / thiamine phosphate phosphatase: A4W93_18125.
* 2-trans,6-trans-Farnesal <=> Farnesoic acid. 2-trans,6-trans-Farnesal + NAD+ + H2O <=> Farnesoic acid + NADH + H+ (R08146, EC 1.2.1.3). Catalysed by aldehyde dehydrogenase (NAD+): A4W93_01495, A4W93_01725, A4W93_18540, A4W93_26880.
* 3-Ureidopropionate <=> beta-Alanine. 3-Ureidopropionate + H2O <=> beta-Alanine + CO2 + Ammonia (R00905, EC 3.5.1.6). Catalysed by beta-ureidopropionase / N-carbamoyl-L-amino-acid hydrolase: A4W93_22000.
* (R)-3-Ureidoisobutyrate <=> (R)-3-Amino-2-methylpropanoate. (R)-3-Ureidoisobutyrate + H2O <=> (R)-3-Amino-2-methylpropanoate + CO2 + Ammonia (R04666, EC 3.5.1.6). Catalysed by beta-ureidopropionase / N-carbamoyl-L-amino-acid hydrolase: A4W93_22000.
* L-Histidine <=> Urocanate. L-Histidine <=> Urocanate + Ammonia (R01168, EC 4.3.1.3). Catalysed by histidine ammonia-lyase: A4W93_25825.
* Isocitrate <=> Glyoxylate. Isocitrate <=> Succinate + Glyoxylate (R00479, EC 4.1.3.1). Catalysed by isocitrate/methylisocitrate lyase: A4W93_11145.
* L-Threonine <=> 2-Oxobutanoate. L-Threonine <=> 2-Oxobutanoate + Ammonia (R00996, EC 4.3.1.19). Catalysed by threonine dehydratase: A4W93_03745, A4W93_05665.
* S-Adenosyl-L-homocysteine <=> S-Ribosyl-L-homocysteine. S-Adenosyl-L-homocysteine + H2O <=> S-Ribosyl-L-homocysteine + Adenine (R00194, EC 3.2.2.9). Catalysed by adenosylhomocysteine nucleosidase: A4W93_02935.
* L-Serine <=> O-Acetyl-L-serine. L-Serine + Acetyl-CoA <=> O-Acetyl-L-serine + CoA (R00586, EC 2.3.1.30). Catalysed by serine O-acetyltransferase: A4W93_09050, A4W93_15560, A4W93_15785.
* Ammonia <=> L-Glutamine. ATP + L-Glutamate + Ammonia <=> ADP + Orthophosphate + L-Glutamine (R00253, EC 6.3.1.2). Catalysed by glutamine synthetase: A4W93_01645, A4W93_11130.
* (2R)-O-Phospho-3-sulfolactate <=> (2R)-3-Sulfolactate. (2R)-O-Phospho-3-sulfolactate + H2O <=> (2R)-3-Sulfolactate + Orthophosphate (R05789, EC 3.1.3.71). Catalysed by 2-phosphosulfolactate phosphatase: A4W93_04680.
* (2R)-3-Sulfolactate <=> 3-Sulfopyruvate. (2R)-3-Sulfolactate + NAD+ <=> 3-Sulfopyruvate + NADH + H+ (R07136, EC 1.1.1.37). Catalysed by malate dehydrogenase: A4W93_11585.
* 3-Oxopropanoate <=> Acetyl-CoA. 3-Oxopropanoate + CoA + NAD+ <=> Acetyl-CoA + CO2 + NADH + H+ (R00705, EC 1.2.1.18, 1.2.1.27). Catalysed by malonate-semialdehyde dehydrogenase (acetylating) / methylmalonate-semialdehyde dehydrogenase: A4W93_00340, A4W93_22820.
* 3-Oxopropanoate <=> Acetyl-CoA. 3-Oxopropanoate + CoA + NADP+ <=> Acetyl-CoA + CO2 + NADPH + H+ (R00706, EC 1.2.1.18). Catalysed by malonate-semialdehyde dehydrogenase (acetylating) / methylmalonate-semialdehyde dehydrogenase: A4W93_00340, A4W93_22820.
* 3-Dehydrosphinganine <=> Sphinganine. Sphinganine + NADP+ <=> 3-Dehydrosphinganine + NADPH + H+ (R02978, EC 1.1.1.102). Catalysed by 3-dehydrosphinganine reductase: A4W93_06155.
* 5-Carboxymethyl-2-hydroxymuconate <=> 5-Carboxy-2-oxohept-3-enedioate (R04379, EC 5.3.3.10). Catalysed by 5-carboxymethyl-2-hydroxymuconate isomerase: A4W93_08725.
* Acetoacetate <=> (R)-3-Hydroxybutanoate. (R)-3-Hydroxybutanoate + NAD+ <=> Acetoacetate + NADH + H+ (R01361, EC 1.1.1.30). Catalysed by 3-hydroxybutyrate dehydrogenase: A4W93_01665, A4W93_15480.
* 1-Dephospho-KDO2-lipid A <=> 1-PEtN-KDO2-lipid A. Phosphatidylethanolamine + 1-Dephospho-KDO2-lipid A <=> Diacylglycerol + 1-PEtN-KDO2-lipid A (R12202, EC 2.7.8.43). Catalysed by lipid A ethanolaminephosphotransferase: A4W93_26055.
* 4'-Dephosphorylated 1-PEtN-KDO-lipid A <=> H. pylori KDO-lipid A. 4'-Dephosphorylated 1-PEtN-KDO-lipid A + H2O <=> H. pylori KDO-lipid A + (R)-3-(Tetradecanoyloxy)hexadecanoic acid (R12204, EC 3.1.1.-). Catalysed by lipid A 3-O-deacylase: A4W93_24210.
* Uracil <=> (Z)-3-Ureidoacrylate peracid. Uracil + Reduced FMN + Oxygen <=> (Z)-3-Ureidoacrylate peracid + FMN (R09936, EC 1.14.99.46). Catalysed by flavin reductase: A4W93_25185.
* (Z)-3-Ureidoacrylate peracid <=> (Z)-3-Peroxyaminoacrylate. (Z)-3-Ureidoacrylate peracid + H2O <=> (Z)-3-Peroxyaminoacrylate + Carbamate (R09947, EC 3.5.1.110). Catalysed by ureidoacrylate peracid hydrolase: A4W93_01810.
* L-Serine <=> Pyruvate. L-Serine <=> Pyruvate + Ammonia (R00220, EC 4.3.1.19). Catalysed by threonine dehydratase: A4W93_03745, A4W93_05665.
* 3-Aminopropanal <=> beta-Alanine. 3-Aminopropanal + NAD+ + H2O <=> beta-Alanine + NADH + H+ (R00904, EC 1.2.1.3). Catalysed by aldehyde dehydrogenase (NAD+): A4W93_01495, A4W93_01725, A4W93_18540, A4W93_26880.
* 8-Amino-7-(carboxyamino)nonanoate <=> Dethiobiotin. 8-Amino-7-(carboxyamino)nonanoate + ATP <=> Dethiobiotin + ADP + Orthophosphate (R12934, EC 6.3.3.3). Catalysed by dethiobiotin synthetase: A4W93_29120.
* D-Glucose 1-phosphate <=> CDP-glucose. CTP + D-Glucose 1-phosphate <=> Diphosphate + CDP-glucose (R00956, EC 2.7.7.33). Catalysed by glucose-1-phosphate cytidylyltransferase: A4W93_15755.
* CDP-4-dehydro-6-deoxy-D-glucose <=> CDP-4-dehydro-3,6-dideoxy-D-glucose. CDP-4-dehydro-3,6-dideoxy-D-glucose + NAD+ + H2O <=> CDP-4-dehydro-6-deoxy-D-glucose + NADH + H+ (R03391, EC 1.17.1.1). Catalysed by CDP-4-dehydro-6-deoxyglucose reductase, E3: A4W93_06715, A4W93_20640.
* CDP-4-dehydro-6-deoxy-D-glucose <=> CDP-4-dehydro-3,6-dideoxy-D-glucose. CDP-4-dehydro-3,6-dideoxy-D-glucose + NADP+ + H2O <=> CDP-4-dehydro-6-deoxy-D-glucose + NADPH + H+ (R03392, EC 1.17.1.1). Catalysed by CDP-4-dehydro-6-deoxyglucose reductase, E3: A4W93_06715, A4W93_20640.
* L-Histidine <=> Hercynine. L-Histidine + 3 S-Adenosyl-L-methionine + H+ <=> Hercynine + 3 S-Adenosyl-L-homocysteine (R01169, EC 2.1.1.44). Catalysed by L-histidine Nalpha-methyltransferase: A4W93_00700.
* 1D-myo-Inositol 3-phosphate <=> myo-Inositol. 1D-myo-Inositol 3-phosphate + H2O <=> myo-Inositol + Orthophosphate (R01187, EC 3.1.3.25). Catalysed by myo-inositol-1(or 4)-monophosphatase: A4W93_09040.
* N4-Acetylaminobutanal <=> 4-Acetamidobutanoate. N4-Acetylaminobutanal + NAD+ + H2O <=> 4-Acetamidobutanoate + NADH + H+ (R05050, EC 1.2.1.3). Catalysed by aldehyde dehydrogenase (NAD+): A4W93_01495, A4W93_01725, A4W93_18540, A4W93_26880.
* (S)-Malate <=> Pyruvate + CO2. (S)-Malate + NADP+ <=> Pyruvate + CO2 + NADPH + H+ (R00216, EC 1.1.1.40). Catalysed by malate dehydrogenase (oxaloacetate-decarboxylating)(NADP+): A4W93_00570, A4W93_26760.
* 2-Oxo-2,3-dihydrofuran-5-acetate <=> 3-Oxoadipate. 2-Oxo-2,3-dihydrofuran-5-acetate + H2O <=> 3-Oxoadipate (R02991, EC 3.1.1.24). Catalysed by 3-oxoadipate enol-lactonase: A4W93_05460.
* 1-Acyl-sn-glycerol 3-phosphate <=> Phosphatidate. Phosphatidate + CoA <=> 1-Acyl-sn-glycerol 3-phosphate + Acyl-CoA (R02241, EC 2.3.1.51). Catalysed by 1-acyl-sn-glycerol-3-phosphate acyltransferase: A4W93_23865, A4W93_25600.
* (S)-1-Pyrroline-5-carboxylate <=> L-Proline. L-Proline + NAD+ <=> (S)-1-Pyrroline-5-carboxylate + NADH + H+ (R01248, EC 1.5.1.2). Catalysed by pyrroline-5-carboxylate reductase: A4W93_07695, A4W93_28140.
* Prephenate <=> 3-(4-Hydroxyphenyl)pyruvate. Prephenate + NAD+ <=> 3-(4-Hydroxyphenyl)pyruvate + CO2 + NADH + H+ (R01728, EC 1.3.1.12). Catalysed by prephenate dehydrogenase: A4W93_08190.
